Pathway: Biotin metabolism - Francisella tularensis subsp. tularensis WY96-3418
KEGG pathway ftw00780
Organism: Francisella tularensis subsp. tularensis WY96-3418 (Prokaryotes > Bacteria > other Gammaproteobacteria > Francisella)
Derived from the reference map by orthology, which does not show that the pathway is active here.
Class: Metabolism > Metabolism of cofactors and vitamins

Pimeloyl-ACP biosynthesis, BioC-BioH pathway, malonyl-ACP => pimeloyl-ACP (module M00572, complete in this genome):
1. Malonyl-[acyl-carrier protein] => Malonyl-[acp] methyl ester. S-Adenosyl-L-methionine + Malonyl-[acyl-carrier protein] <=> S-Adenosyl-L-homocysteine + Malonyl-[acp] methyl ester (R09543, EC 2.1.1.197). Catalysed by malonyl-CoA O-methyltransferase: FTW_0829.
2. Malonyl-[acp] methyl ester => 3-Ketoglutaryl-[acp] methyl ester. Malonyl-[acp] methyl ester + Malonyl-[acyl-carrier protein] <=> 3-Ketoglutaryl-[acp] methyl ester + CO2 + Acyl-carrier protein (R10115, EC 2.3.1.179). Catalysed by 3-oxoacyl-[acyl-carrier-protein] synthase II: fabF (FTW_0514).
3. 3-Ketoglutaryl-[acp] methyl ester => 3-Hydroxyglutaryl-[acp] methyl ester. 3-Ketoglutaryl-[acp] methyl ester + NADPH + H+ <=> 3-Hydroxyglutaryl-[acp] methyl ester + NADP+ (R10116, EC 1.1.1.100). Catalysed by 3-oxoacyl-[acyl-carrier protein] reductase: fabG (FTW_0516).
4. 3-Hydroxyglutaryl-[acp] methyl ester => Enoylglutaryl-[acp] methyl ester. 3-Hydroxyglutaryl-[acp] methyl ester <=> Enoylglutaryl-[acp] methyl ester + H2O (R10117, EC 4.2.1.59). Catalysed by 3-hydroxyacyl-[acyl-carrier-protein] dehydratase: fabZ (FTW_0356).
5. Enoylglutaryl-[acp] methyl ester => Glutaryl-[acp] methyl ester. Enoylglutaryl-[acp] methyl ester + NADPH + H+ <=> Glutaryl-[acp] methyl ester + NADP+ (R10118, EC 1.3.1.10). Catalysed by enoyl-[acyl-carrier protein] reductase I: fabI (FTW_0579).
6. Glutaryl-[acp] methyl ester => 3-Ketopimeloyl-[acp] methyl ester. Glutaryl-[acp] methyl ester + Malonyl-[acyl-carrier protein] <=> 3-Ketopimeloyl-[acp] methyl ester + CO2 + Acyl-carrier protein (R10119, EC 2.3.1.179). Catalysed by 3-oxoacyl-[acyl-carrier-protein] synthase II: fabF.
7. 3-Ketopimeloyl-[acp] methyl ester => 3-Hydroxypimeloyl-[acp] methyl ester. 3-Ketopimeloyl-[acp] methyl ester + NADPH + H+ <=> 3-Hydroxypimeloyl-[acp] methyl ester + NADP+ (R10120, EC 1.1.1.100). Catalysed by 3-oxoacyl-[acyl-carrier protein] reductase: fabG.
8. 3-Hydroxypimeloyl-[acp] methyl ester => Enoylpimeloyl-[acp] methyl ester. 3-Hydroxypimeloyl-[acp] methyl ester <=> Enoylpimeloyl-[acp] methyl ester + H2O (R10121, EC 4.2.1.59). Catalysed by 3-hydroxyacyl-[acyl-carrier-protein] dehydratase: fabZ.
9. Enoylpimeloyl-[acp] methyl ester => Pimeloyl-[acyl-carrier protein] methyl ester. Enoylpimeloyl-[acp] methyl ester + NADPH + H+ <=> Pimeloyl-[acyl-carrier protein] methyl ester + NADP+ (R10122, EC 1.3.1.10). Catalysed by enoyl-[acyl-carrier protein] reductase I: fabI.
10. Pimeloyl-[acyl-carrier protein] methyl ester => Pimeloyl-[acyl-carrier protein]. Pimeloyl-[acyl-carrier protein] methyl ester + H2O <=> Pimeloyl-[acyl-carrier protein] + Methanol (R09725, EC 3.1.1.85). Catalysed by pimeloyl-[acyl-carrier protein] methyl ester esterase: FTW_0835.

Biotin biosynthesis, pimeloyl-ACP/CoA => biotin (module M00123, complete in this genome):
1. Pimeloyl-[acyl-carrier protein] => 8-Amino-7-oxononanoate. Pimeloyl-[acyl-carrier protein] + L-Alanine <=> 8-Amino-7-oxononanoate + Acyl-carrier protein + CO2 (R10124, EC 2.3.1.47). Catalysed by 8-amino-7-oxononanoate synthase: FTW_0830.
2. New starting compound: Pimeloyl-CoA => 8-Amino-7-oxononanoate. Pimeloyl-CoA + L-Alanine <=> 8-Amino-7-oxononanoate + CoA + CO2 (R03210, EC 2.3.1.47). Catalysed by 8-amino-7-oxononanoate synthase: FTW_0830.
3. 8-Amino-7-oxononanoate => 7,8-Diaminononanoate. S-Adenosyl-L-methionine + 8-Amino-7-oxononanoate <=> S-Adenosyl-4-methylthio-2-oxobutanoate + 7,8-Diaminononanoate (R03231, EC 2.6.1.62). Catalysed by adenosylmethionine---8-amino-7-oxononanoate aminotransferase: FTW_0832.
4. 7,8-Diaminononanoate => Dethiobiotin. ATP + 7,8-Diaminononanoate + CO2 <=> ADP + Orthophosphate + Dethiobiotin (R03182, EC 6.3.3.3). Catalysed by dethiobiotin synthetase: FTW_2081.
5. Dethiobiotin => Biotin. Dethiobiotin + Sulfur donor + 2 S-Adenosyl-L-methionine + 2 e- + 2 H+ <=> Biotin + 2 L-Methionine + 2 5'-Deoxyadenosine (R01078, EC 2.8.1.6). Catalysed by biotin synthase: bioB (FTW_0831).

Further reactions:
  8-Amino-7-(carboxyamino)nonanoate => Dethiobiotin. 8-Amino-7-(carboxyamino)nonanoate + ATP <=> Dethiobiotin + ADP + Orthophosphate (R12934, EC 6.3.3.3). Catalysed by dethiobiotin synthetase: FTW_2081.
  Biotin => Biotinyl-5'-AMP. ATP + Biotin <=> Diphosphate + Biotinyl-5'-AMP (R01074, EC 6.3.4.15). Catalysed by BirA family transcriptional regulator, biotin operon repressor / biotin---[acetyl-CoA-carboxylase] ligase: birA (FTW_0828), FTW_1593.
  Biotinyl-5'-AMP => Holo-[carboxylase]. Biotinyl-5'-AMP + Apo-[carboxylase] <=> AMP + Holo-[carboxylase] (R05145, EC 6.3.4.15). Catalysed by BirA family transcriptional regulator, biotin operon repressor / biotin---[acetyl-CoA-carboxylase] ligase: birA, FTW_1593.

Modules complete in this genome:
  Biotin biosynthesis, pimeloyl-ACP/CoA => biotin (M00123)
  Pimeloyl-ACP biosynthesis, BioC-BioH pathway, malonyl-ACP => pimeloyl-ACP (M00572)
